# De Novo Triacylglycerol Biosynthesis TG(16:0/18:2(9Z,12Z)/22:1(13Z)) (SMP0074004, PW075020)

Organism: Bos taurus
Category: Metabolic

## Summary
A triglyceride (TG, triacylglycerol, TAG, or triacylglyceride) is an ester derived from glycerol and three fatty acids. Triglycerides are the main constituents of body fat in humans and other animals, as well as vegetable fat. They are also present in the blood to enable the bidirectional transference of adipose fat and blood glucose from the liver, and are a major component of human skin oils (Wikipedia). De novo biosynthesis of triglycerides is also known as the phosphatidic acid pathway, and it is mainly associated with the liver and adipose tissue. All membrane-localized enzymes are coloured dark green in the image. First, dihydroxyacetone phosphate (or glycerone phosphate) from glycolysis is used by the cytosolic enzyme glycerol-3-phosphate dehydrogenase [NAD(+)] to synthesize sn-glycerol 3-phosphate. Second, the mitochondrial outer membrane enzyme glycerol-3-phosphate acyltransferase esterifies an acyl-group to the sn-1 position of sn-glycerol 3-phosphate to form 1-acyl-sn-glycerol 3-phosphate (lysophosphatidic acid or LPA). The next three steps are localized to the endoplasmic reticulum membrane. The enzyme 1-acyl-sn-glycerol-3-phosphate acyltransferase converts LPA into phosphatidic acid (1,2-diacyl-sn-glycerol 3-phosphate) by esterifying an acyl-group to the sn-2 position of the glycerol backbone. Next, magnesium-dependent phosphatidate phosphatase catalyzes the conversion of phosphatidic acid into diacylglycerol. Last, the enzyme diacylglycerol O-acyltransferase synthesizes triacylglycerol from diacylglycerol and a fatty acyl-CoA.

## Steps
1. NADH + Dihydroxyacetone phosphate + Hydrogen Ion => NAD + Glycerol 3-phosphate; enzyme: Glycerol-3-phosphate dehydrogenase [NAD(+)], cytoplasmic (GPD1)
2. Palmityl-CoA + Glycerol 3-phosphate => Coenzyme A + LPA(16:0/0:0); enzyme: Dihydroxyacetone phosphate acyltransferase (GNPAT)
3. Transport: LPA(16:0/0:0) [Mitochondrial Outer Membrane] => LPA(16:0/0:0) [Endoplasmic Reticulum Membrane]
4. Linoleoyl-CoA + LPA(16:0/0:0) => Coenzyme A + PA(16:0/18:2(9Z,12Z)); enzyme: 1-acyl-sn-glycerol-3-phosphate acyltransferase alpha (AGPAT1)
5. Water + PA(16:0/18:2(9Z,12Z)) => DG(16:0/18:2(9Z,12Z)/0:0) + Phosphate; enzyme: Lipin 1 (LPIN1)
6. DG(16:0/18:2(9Z,12Z)/0:0) + Erucoyl-CoA => Coenzyme A + TG(16:0/18:2(9Z,12Z)/22:1(13Z)); enzyme: Diacylglycerol O-acyltransferase 1 (DGAT1)

## Linked pathways
Glycolysis via Dihydroxyacetone phosphate

## Proteins
Glycerol-3-phosphate dehydrogenase [NAD(+)], cytoplasmic (GPD1, Q5EA88); Dihydroxyacetone phosphate acyltransferase (GNPAT, A4IF87); Lipin 1 (LPIN1, E1BPE8); Diacylglycerol O-acyltransferase 1 (DGAT1, Q8MK44); 1-acyl-sn-glycerol-3-phosphate acyltransferase alpha (AGPAT1, Q95JH2)

## Metabolites
Coenzyme A; DG(16:0/18:2(9Z,12Z)/0:0); Dihydroxyacetone phosphate; Erucoyl-CoA; Glycerol 3-phosphate; Hydrogen Ion; LPA(16:0/0:0); Linoleoyl-CoA; NAD; NADH; PA(16:0/18:2(9Z,12Z)); Palmityl-CoA; Phosphate; TG(16:0/18:2(9Z,12Z)/22:1(13Z)); Water